One subsystem of A test model (korem-lab/pymgpipe), a genome-scale metabolic model of Escherichia coli str. K-12 substr. MG1655: 4 reactions and 1 gene.
The model file names no subsystems; reactions are grouped by the subsystem or pathway that their identifiers have in BiGG, VMH, KEGG or MetaCyc, so a group may be only a fragment of its pathway.

1. adenylate kinase
   AMP + ATP <=> 2 ADP  (c__TaxaA)
   Genes: adk [b0474]

2. adenylate kinase
   AMP + ATP <=> 2 ADP  (c__TaxaB)
   Genes: adk [b0474]

3. adenylate kinase
   AMP + ATP <=> 2 ADP  (c__TaxaC)
   Genes: adk [b0474]

4. adenylate kinase
   AMP + ATP <=> 2 ADP  (c__TaxaD)
   Genes: adk [b0474]

Subsystem: Nucleotide Salvage Pathway